One subsystem of blankName (saracardoso/Metabolic_Models), a genome-scale metabolic model of Homo sapiens: 230 reactions and 97 genes (part 1 of 2).

1. MAR01581, EC 1.14.13.17
   cholesterol + H+ + NADPH + O2 => 7alpha-hydroxycholesterol + H2O + NADP+  (endoplasmic reticulum)
   Genes: CYP7A1
   Evidence: PMID 1591235, 2106520, 7288293 Closed in the default model.

2. MAR01584, EC 1.1.1.181
   7alpha-hydroxycholesterol + NAD+ => 7alpha-hydroxycholest-4-en-3-one + H+ + NADH  (endoplasmic reticulum)
   Genes: HSD3B7 Closed in the default model.

3. MAR01589, EC 1.14.13.95
   7alpha-hydroxycholest-4-en-3-one + H+ + NADPH + O2 => 7alpha,12alpha-dihydroxycholest-4-en-3-one + H2O + NADP+  (endoplasmic reticulum)
   Genes: CYP8B1
   Evidence: PMID 1591235, 6806291 Closed in the default model.

4. MAR01590, EC 1.14.13.95
   7alpha-hydroxycholest-4-en-3-one + H+ + NADH + O2 => 7alpha,12alpha-dihydroxycholest-4-en-3-one + H2O + NAD+  (endoplasmic reticulum)
   Genes: CYP8B1 Closed in the default model.

5. MAR01585, EC 1.1.1.181
   7alpha-hydroxycholesterol + NADP+ => 7alpha-hydroxycholest-4-en-3-one + H+ + NADPH  (endoplasmic reticulum)
   Genes: HSD3B7
   Evidence: PMID 12679481 Closed in the default model.

6. MAR01595, EC 1.3.1.3, 1.3.99.6
   7alpha,12alpha-dihydroxycholest-4-en-3-one + H+ + NADPH => 7alpha,12alpha-dihydroxy-5beta-cholestan-3-one + NADP+  (cytosol)
   Genes: AKR1D1
   Evidence: PMID 7508385 Closed in the default model.

7. MAR01598, EC 1.1.1.50
   7alpha,12alpha-dihydroxy-5beta-cholestan-3-one + H+ + NADH => 5beta-cholestan-3alpha,7alpha,12alpha-triol + NAD+  (cytosol)
   Genes: AKR1C4
   Evidence: PMID 1591235, 3459552 Closed in the default model.

8. MAR01604, EC 1.14.13.15
   5beta-cholestan-3alpha,7alpha,12alpha-triol + H+ + NADPH + O2 => 5beta-cholestane-3alpha,7alpha,12alpha,26-tetrol + H2O + NADP+  (cytosol)
   Genes: CYP27A1
   Evidence: PMID 1591235, 271969, 4026854, 7077149 Closed in the default model.

9. MAR01608, EC 1.14.13.15
   5beta-cholestane-3alpha,7alpha,12alpha,26-tetrol + NAD+ => 3alpha,7alpha,12alpha-trihydroxy-5beta-cholestan-26-al + H+ + NADH  (cytosol)
   Genes: CYP27A1
   Evidence: PMID 1591235, 6338006 Closed in the default model.

10. MAR01611, EC 1.14.13.15
   3alpha,7alpha,12alpha-trihydroxy-5beta-cholestan-26-al + H2O + NAD+ => 3alpha,7alpha,12alpha-trihydroxy-5beta-cholestanate + 2 H+ + NADH  (cytosol)
   Genes: CYP27A1
   Evidence: PMID 1591235, 5723340, 5914340 Closed in the default model.

11. MAR01627, EC 6.2.1.7
   3alpha,7alpha,12alpha-trihydroxy-5beta-cholestanate + ATP + CoA => 25(R)THCA-CoA + AMP + PPi  (cytosol)
   Genes: SLC27A5 or SLC27A2
   Evidence: PMID 10479480, 10749848, 11980911

12. Aldehyde Dehydrogenase (NAD+), EC 1.2.1.3
   3alpha,7alpha,12alpha-trihydroxy-5beta-cholestanate + 2 H+ + NADH => H2O + NAD+ + 3alpha,7alpha,12alpha-trihydroxy-5beta-cholestan-27-al  (cytosol)
   Genes: ALDH3A1 or ALDH9A1
   Evidence: PMID 1591235 Closed in the default model.

13. RE2626C
   H2O + NADP+ + 3alpha,7alpha,12alpha-trihydroxy-5beta-cholestan-27-al => 3alpha,7alpha,12alpha-trihydroxy-5beta-cholestanate + 2 H+ + NADPH  (cytosol)
   Evidence: PMID 9210654, 9660774 Closed in the default model.

14. MAR01803, EC 1.14.13.15
   3alpha,7alpha,12alpha-trihydroxy-5beta-cholestan-26-al + H+ + NADH => 5beta-cholestane-3alpha,7alpha,12alpha,27-tetraol + NAD+  (cytosol)
   Genes: CYP27A1
   Evidence: PMID 9660774 Closed in the default model.

15. MAR01804, EC 1.14.13.-
   5beta-cholestane-3alpha,7alpha,12alpha,27-tetraol + H+ + NADPH + O2 => 5beta-cholestane-3alpha,7alpha,12alpha,27,27-pentaol + H2O + NADP+  (cytosol)
   Genes: CYP2E1 or CYP27A1
   Evidence: PMID 9210654, 9660774 Closed in the default model.

16. RE3252C
   5beta-cholestane-3alpha,7alpha,12alpha,27,27-pentaol => H2O + 3alpha,7alpha,12alpha-trihydroxy-5beta-cholestan-27-al  (cytosol)
   Evidence: PMID 9210654, 9660774 Closed in the default model.

17. RE3251C
   5beta-cholestane-3alpha,7alpha,12alpha,26-tetrol + H+ + NADPH + O2 => 5beta-cholestane-3alpha,7alpha,12alpha,27,27-pentaol + H2O + NADP+  (cytosol)
   Evidence: PMID 9210654, 9660774 Closed in the default model.

18. MAR01599, EC 1.1.1.50, 1.1.1.213
   7alpha,12alpha-dihydroxy-5beta-cholestan-3-one + H+ + NADPH => 5beta-cholestan-3alpha,7alpha,12alpha-triol + NADP+  (cytosol)
   Genes: AKR1C2 or AKR1C1 or AKR1C3 or AKR1C4
   Evidence: PMID 1591235, 3459552 Closed in the default model.

19. MAR01605, EC 1.14.13.15
   5beta-cholestan-3alpha,7alpha,12alpha-triol + H+ + NADPH + O2 => 5beta-cholestane-3alpha,7alpha,12alpha,26-tetrol + H2O + NADP+  (mitochondria)
   Genes: CYP27A1
   Evidence: PMID 1708392, 2019602, 9660774 Closed in the default model.

20. MAR01609, EC 1.14.13.15
   5beta-cholestane-3alpha,7alpha,12alpha,26-tetrol + NAD+ => 3alpha,7alpha,12alpha-trihydroxy-5beta-cholestan-26-al + H+ + NADH  (mitochondria)
   Genes: CYP27A1 Closed in the default model.

21. MAR01613, EC 1.14.13.15
   3alpha,7alpha,12alpha-trihydroxy-5beta-cholestan-26-al + NADH + O2 => 3alpha,7alpha,12alpha-trihydroxy-5beta-cholestanate + H2O + NAD+  (mitochondria)
   Genes: CYP27A1 Closed in the default model.

22. RE2626M
   3alpha,7alpha,12alpha-trihydroxy-5beta-cholestan-27-al + H2O + NADP+ <=> 3alpha,7alpha,12alpha-trihydroxy-5beta-cholestanate + 2 H+ + NADPH  (mitochondria)
   Genes: CYP27A1
   Evidence: PMID 9210654, 9660774

23. Aldehyde Dehydrogenase (NAD+), EC 1.2.1.3
   3alpha,7alpha,12alpha-trihydroxy-5beta-cholestanate + 2 H+ + NADH => 3alpha,7alpha,12alpha-trihydroxy-5beta-cholestan-27-al + H2O + NAD+  (mitochondria)
   Genes: ALDH2 or ALDH1B1 or ALDH7A1
   Evidence: PMID 1591235 Closed in the default model.

24. MAR01806, EC 1.14.13.15
   3alpha,7alpha,12alpha-trihydroxy-5beta-cholestan-27-al + H+ + NADH <=> 5beta-cholestane-3alpha,7alpha,12alpha,27-tetraol + NAD+  (mitochondria)
   Genes: CYP27A1
   Evidence: PMID 9660774

25. MAR01802, EC 1.14.13.-
   5beta-cholestan-3alpha,7alpha,12alpha-triol + H+ + NADPH + O2 <=> 5beta-cholestane-3alpha,7alpha,12alpha,27-tetraol + H2O + NADP+  (mitochondria)
   Genes: CYP2E1 or CYP27A1
   Evidence: PMID 9660774, 9660774, 9210654

26. MAR01805, EC 1.14.13.-
   5beta-cholestane-3alpha,7alpha,12alpha,27-tetraol + H+ + NADPH + O2 => 5beta-cholestane-3alpha,7alpha,12alpha,27,27-pentaol + H2O + NADP+  (mitochondria)
   Genes: CYP2E1 or CYP27A1
   Evidence: PMID 9210654, 9660774 Closed in the default model.

27. MAR01807, EC 1.14.13.15
   3alpha,7alpha,12alpha-trihydroxy-5beta-cholestan-27-al + H2O => 5beta-cholestane-3alpha,7alpha,12alpha,27,27-pentaol  (mitochondria)
   Genes: CYP27A1
   Evidence: PMID 9210654, 9660774 Closed in the default model.

28. MAR01614, EC 1.14.13.15
   3alpha,7alpha,12alpha-trihydroxy-5beta-cholestan-26-al + NADPH + O2 => 3alpha,7alpha,12alpha-trihydroxy-5beta-cholestanate + H2O + NADP+  (mitochondria)
   Genes: CYP27A1
   Evidence: PMID 1708392, 9660774 Closed in the default model.

29. MAR01610, EC 1.14.13.15
   5beta-cholestane-3alpha,7alpha,12alpha,26-tetrol + NADP+ => 3alpha,7alpha,12alpha-trihydroxy-5beta-cholestan-26-al + H+ + NADPH  (mitochondria)
   Genes: CYP27A1
   Evidence: PMID 1708392, 9660774 Closed in the default model.

30. RE2625M, EC 1.14.13.67
   5beta-cholestane-3alpha,7alpha,12alpha,26-tetrol + NAD+ => 3alpha,7alpha,12alpha-trihydroxy-5beta-cholestan-27-al + H+ + NADH  (mitochondria)
   Genes: CYP27A1
   Evidence: PMID 9660774 Closed in the default model.

31. RE3251M
   5beta-cholestane-3alpha,7alpha,12alpha,26-tetrol + H+ + NADPH + O2 => 5beta-cholestane-3alpha,7alpha,12alpha,27,27-pentaol + H2O + NADP+  (mitochondria)
   Genes: CYP27A1
   Evidence: PMID 9210654, 9660774 Closed in the default model.

32. MAR01624, EC 6.2.1.7
   3alpha,7alpha,12alpha-trihydroxy-5beta-cholestanate + ATP + CoA => 25(R)THCA-CoA + AMP + PPi  (endoplasmic reticulum)
   Genes: SLC27A5 or SLC27A2
   Evidence: PMID 10198260, 3183523, 8301225 Closed in the default model.

33. MAR01625, EC 6.2.1.7
   3alpha,7alpha,12alpha-trihydroxy-5beta-cholestanate + ATP + CoA => 25(R)THCA-CoA + AMP + PPi  (peroxisome)
   Genes: SLC27A5 or SLC27A2 Closed in the default model.

34. MAR01632, EC 5.1.99.4
   25(R)THCA-CoA => 25(S)THCA-CoA  (peroxisome)
   Genes: AMACR
   Evidence: PMID 11864182, 11060344, 10709654, 11060344, 11060344

35. MAR01638, EC 1.3.3.6, 1.17.99.-
   25(S)THCA-CoA + FADH2 + O2 => 3alpha,7alpha,12alpha-trihydroxy-5beta-cholest-24-enoyl-CoA + FAD + 2 H2O  (peroxisome)
   Genes: ACOX3 or ACOX1

36. MAR01642, EC 4.2.1.107
   3alpha,7alpha,12alpha-trihydroxy-5beta-cholest-24-enoyl-CoA + H2O => (24R,25R)3alpha,7alpha,12alpha,24-tetrahydroxy-5beta-cholestanoyl-CoA  (peroxisome)
   Genes: ACAA1 and EHHADH and HSD17B4
   Evidence: PMID 8902629

37. MAR01646, EC 1.1.1.35, 1.1.1.211
   (24R,25R)3alpha,7alpha,12alpha,24-tetrahydroxy-5beta-cholestanoyl-CoA + NAD+ => 3alpha,7alpha,12alpha-trihydroxy-5beta-24-oxocholestanoyl-CoA + H+ + NADH  (peroxisome)
   Genes: ACAA1 and EHHADH and HSD17B4
   Evidence: PMID 11330072

38. MAR01652, EC 2.3.1.176, 2.3.1.16
   3alpha,7alpha,12alpha-trihydroxy-5beta-24-oxocholestanoyl-CoA + CoA => choloyl-CoA + propanoyl-CoA  (peroxisome)
   Genes: ACAA1 or SCP2 or MYO5B
   Evidence: PMID 1121274, 11356164, 6378901

39. MAR01663, EC 3.1.2.27
   choloyl-CoA + H2O => cholate + CoA + H+  (peroxisome)
   Genes: ACOT8
   Evidence: PMID 11454857, 10944470, 10817395, 11673457 Closed in the default model.

40. MAR01667, EC 2.3.1.65
   choloyl-CoA + taurine => CoA + taurocholate  (peroxisome)
   Genes: BAAT
   Evidence: PMID 10884298, 12239217, 12543708, 15026425, 3741411, 6884990

41. Bile Acid Coenzyme A: Amino Acid N-Acyltransferase, EC 2.3.1.65
   choloyl-CoA + glycine => CoA + glycocholate  (peroxisome)
   Genes: BAAT Closed in the default model.

42. Hydroxysteroid (17-Beta) Dehydrogenase 4, EC 3.10.1.1
   3alpha,7alpha,12alpha-trihydroxy-5beta-cholest-24-enoyl-CoA + H+ + NADPH + O2 => 3alpha,7alpha,12alpha-trihydroxy-5beta-24-oxocholestanoyl-CoA + H2O + NADP+  (peroxisome)
   Genes: HSD17B4

43. MAR01639, EC 1.3.3.6, 1.17.99.-
   25(S)THCA-CoA + O2 => 3alpha,7alpha,12alpha-trihydroxy-5beta-cholest-24-enoyl-CoA + H2O2  (peroxisome)
   Genes: ACOX3 or ACOX1
   Evidence: PMID 11356170, 8943006 Closed in the default model.

44. MAR01635, EC 5.1.99.4
   25(R)THCA-CoA => 25(S)THCA-CoA  (mitochondria)
   Genes: AMACR
   Evidence: PMID 11864182, 11060344, 10709654, 11060344, 11060344

45. MAR01637, EC 1.3.3.6, 1.17.99.-
   25(S)THCA-CoA + O2 => 3alpha,7alpha,12alpha-trihydroxy-5beta-cholest-24-enoyl-CoA + H2O2  (mitochondria)
   Genes: ACOX3 or ACOX1
   Evidence: PMID 10709654

46. MAR01653, EC 2.3.1.176, 2.3.1.16
   3alpha,7alpha,12alpha-trihydroxy-5beta-24-oxocholestanoyl-CoA + CoA => choloyl-CoA + propanoyl-CoA  (mitochondria)
   Genes: ACAA1 or SCP2 or MYO5B
   Evidence: PMID 1121274, 11356164, 6378901

47. MAR01662, EC 3.1.2.27
   choloyl-CoA + H2O => cholate + CoA + H+  (mitochondria)
   Genes: ACOT8
   Evidence: PMID 11454857, 10944470, 10817395, 11673457

48. MAR03799, EC 3.1.2.2
   H2O + propanoyl-CoA => CoA + H+ + propanoate  (mitochondria)
   Genes: ACOT7 or ACOT2 or BAAT or ACOT4 or ACOT1 or ACOT6
   Evidence: PMID 11013297, 11013297 Closed in the default model.

49. MAR01659
   ATP [cytosol] + choloyl-CoA [cytosol] + H2O [cytosol] => ADP [cytosol] + choloyl-CoA [peroxisome] + H+ [cytosol] + Pi [cytosol]
   Genes: IDH3G or PDZD4 or ABCD1 or SLC6A8 or PNCK or DUSP9 or SSR4 or SRPK3 or BCAP31 or PLXNB3 or L1CAM
   Evidence: PMID 18619829 Closed in the default model.

50. MAR01660, EC 3.1.2.27
   choloyl-CoA + H2O => cholate + CoA + H+  (cytosol)
   Genes: ACOT8
   Evidence: PMID 10884298 Closed in the default model.

51. MAR01830, EC 1.14.13.17
   cholate + H2O + NADP+ => 3alpha,12alpha-dihydroxy-5beta-cholanate + H+ + NADPH + O2  (cytosol)
   Genes: CYP7A1
   Evidence: PMID 12393855, 11344576

52. MAR01832, EC 6.2.1.7
   3alpha,12alpha-dihydroxy-5beta-cholanate + ATP + CoA <=> AMP + deoxycholoyl-CoA + PPi  (cytosol)
   Genes: SLC27A5 or SLC27A2
   Evidence: PMID 6639941

53. MAR01835, EC 2.3.1.65
   CoA + H+ + taurodeoxycholate <=> deoxycholoyl-CoA + taurine  (cytosol)
   Genes: BAAT
   Evidence: PMID 11980911, 11980911, 10884298

54. MAR10069
   deoxycholoyl-CoA + glycine => CoA + glycodeoxycholate  (cytosol) Closed in the default model.

55. Glycodeoxycholic acid sulfotransferase, EC 2.8.2.14
   glycodeoxycholate + PAPS => H+ + PAP + Glycodeoxycholic acid 3-sulfate  (cytosol)
   Genes: SULT2A1
   Evidence: PMID 16949895, 19131563, 25210150 Closed in the default model.

56. MAR01843, EC 2.8.2.14
   PAPS + taurolithocholate <=> H+ + PAP + sulfotaurolithocholate  (cytosol)
   Genes: SULT2A1

57. MAR01668, EC 2.3.1.65
   choloyl-CoA + taurine => CoA + taurocholate  (cytosol)
   Genes: BAAT
   Evidence: PMID 10884298, 12239217, 12543708, 15026425, 3741411, 6884990 Closed in the default model.

58. Taurocholic acid sulfotransferase, EC 2.8.2.14
   PAPS + taurocholate => H+ + PAP + Taurocholic acid 3-sulfate  (cytosol)
   Genes: SULT2A1
   Evidence: PMID 16949895, 19131563, 25210150 Closed in the default model.

59. MAR01723, EC 2.3.1.65
   chenodeoxycholoyl-CoA + taurine => CoA + taurochenodeoxycholate  (cytosol)
   Genes: BAAT
   Evidence: PMID 12810727, 6884990 Closed in the default model.

60. Taurochenodeoxycholic acid 6alpha-hydroxylase, EC 1.14.13.97
   NADPH + O2 + taurochenodeoxycholate => H2O + NADP+ + Taurohyocholic acid; N-(3alpha,6alpha,7alpha-Trihydroxy-5beta-cholan-24-oyl)taurine  (cytosol)
   Genes: CYP3A4
   Evidence: PMID 10216279, 17263554 Closed in the default model.

61. Taurochenodeoxycholic acid sulfotransferase, EC 2.8.2.14
   PAPS + taurochenodeoxycholate => H+ + PAP + Taurochenodeoxycholic acid 3-sulfate  (cytosol)
   Genes: SULT2A1
   Evidence: PMID 16949895, 19131563, 25210150 Closed in the default model.

62. MAR01841, EC 6.2.1.-, 2.3.1.65
   AMP + H+ + PPi + taurolithocholate <=> ATP + lithocholate + taurine  (cytosol)
   Genes: BAAT
   Evidence: PMID 11980911, 11980911

63. MAR01838, EC 1.14.13.97
   2 H+ + lithocholate + NADPH + O2 => H2O + hyodeoxycholate + NADP+  (cytosol)
   Genes: CYP3A4 Closed in the default model.

64. UDP-Glucuronosyltransferase (UGT) cytosolic (hyodeoxycholic acid), EC 2.4.1.17
   hyodeoxycholate + UDP-glucuronate => H+ + UDP + Hyodeoxycholic acid-24glucuronide, HDCA-24G  (cytosol)
   Genes: UGT2A3 or UGT2A1 or UGT1A3
   Evidence: PMID 10529008, 8244999, 21995321, 23756265 Closed in the default model.

65. UDP-Glucuronosyltransferase (UGT) cytosolic (hyodeoxycholic acid), EC 2.4.1.17
   hyodeoxycholate + UDP-glucuronate => H+ + UDP + Hyodeoxycholic acid-6glucuronide, HDCA-6G  (cytosol)
   Genes: UGT2A3 or UGT2B4 or UGT2B7 or UGT2A1
   Evidence: PMID 10529008, 8244999, 23756265 Closed in the default model.

66. MAR10121, EC 6.2.1.7
   ATP + CoA + hyodeoxycholate => AMP + H+ + PPi + hyodeoxycholoyl-CoA  (cytosol) Closed in the default model.

67. MAR10122
   H2O + hyodeoxycholoyl-CoA => CoA + hyodeoxycholate  (cytosol) Closed in the default model.

68. MAR10123
   taurine + hyodeoxycholoyl-CoA => CoA + H+ + tauro-hyodeoxycholic acid  (cytosol) Closed in the default model.

69. MAR10124
   glycine + hyodeoxycholoyl-CoA => CoA + H+ + glycohyodeoxycholic acid  (cytosol) Closed in the default model.

70. MAR01839, EC 1.14.13.95
   H+ + lithocholate + NADPH + O2 => 3alpha,12alpha-dihydroxy-5beta-cholanate + H2O + NADP+  (cytosol)
   Genes: CYP8B1
   Evidence: PMID 11980911 Closed in the default model.

71. MAR01834, EC 3.5.1.24
   3alpha,12alpha-dihydroxy-5beta-cholanate + glycine + H+ => glycodeoxycholate + H2O  (cytosol) Closed in the default model.

72. 3-dehydro-deoxycholic acid formation, EC 1.14.13.97
   3alpha,12alpha-dihydroxy-5beta-cholanate + H+ + NADPH + O2 => 2 H2O + NADP+ + 3-dehydro-Deoxycholate  (cytosol)
   Genes: CYP3A4
   Evidence: PMID 15708356, 17263554 Closed in the default model.

73. UDP-Glucuronosyltransferase (UGT) cytosolic (deoxycholic acid), EC 2.4.1.17
   3alpha,12alpha-dihydroxy-5beta-cholanate + UDP-glucuronate => UDP + Deoxycholic acid-24glucuronide, CDA-24G  (cytosol)
   Genes: UGT2B7 or UGT2A1
   Evidence: PMID 23756265, 21995321 Closed in the default model.

74. UDP-Glucuronosyltransferase (UGT) cytosolic (deoxycholic acid), EC 2.4.1.17
   3alpha,12alpha-dihydroxy-5beta-cholanate + UDP-glucuronate => UDP + Deoxycholic acid-3glucuronide, CDA-3G  (cytosol)
   Genes: UGT2B7 or UGT2A1
   Evidence: PMID 23756265, 21995321 Closed in the default model.

75. Deoxycholic acid sulfotransferase, EC 2.8.2.14
   3alpha,12alpha-dihydroxy-5beta-cholanate + PAPS => H+ + PAP + Deoxycholic acid 3-sulfate  (cytosol)
   Genes: SULT2A1
   Evidence: PMID 16949895, 19131563, 25210150 Closed in the default model.

76. MAR01844, EC 6.2.1.-, 2.3.1.65
   AMP + glycolithocholate + H+ + PPi <=> ATP + glycine + lithocholate  (cytosol)
   Genes: BAAT
   Evidence: PMID 11980911, 11980911

77. MAR01670, EC 2.3.1.65
   choloyl-CoA + glycine => CoA + glycocholate  (cytosol)
   Genes: BAAT
   Evidence: PMID 10884298, 12239217, 12543708, 15026425, 3741411, 6884990

78. Glycocholic acid sulfotransferase, EC 2.8.2.14
   glycocholate + PAPS => H+ + PAP + Glycocholic acid 3-sulfate  (cytosol)
   Genes: SULT2A1
   Evidence: PMID 16949895, 19131563, 25210150 Closed in the default model.

79. MAR01722, EC 2.3.1.65
   chenodeoxycholoyl-CoA + glycine => CoA + glycochenodeoxycholate  (cytosol)
   Genes: BAAT
   Evidence: PMID 12810727, 6884990 Closed in the default model.

80. Glycochenodeoxycholic acid sulfotransferase, EC 2.8.2.14
   glycochenodeoxycholate + PAPS => H+ + PAP + Glycochenodeoxycholic acid 3-sulfate  (cytosol)
   Genes: SULT2A1
   Evidence: PMID 16949895, 19131563, 25210150 Closed in the default model.

81. Formation of Glycoursodeoxycholate
   glycine + Ursodeoxycholyl Coenzyme A => CoA + glycoursodeoxycholate  (cytosol)
   Genes: BAAT
   Evidence: PMID 11344576, 6631218

82. Transport of Bile Acid, Glycoursodeoxycholate, Active Transport
   ATP [cytosol] + glycoursodeoxycholate [cytosol] + H2O [cytosol] => ADP [cytosol] + glycoursodeoxycholate [extracellular] + H+ [cytosol] + Pi [cytosol]
   Genes: ABCB11 or ABCC3 or ABCC11
   Evidence: PMID 19498215 Closed in the default model.

83. Glycoursodeoxycholic acid sulfotransferase, EC 2.8.2.14
   glycoursodeoxycholate + PAPS => H+ + PAP + Glycoursodeoxycholic acid 3-sulfate  (cytosol)
   Genes: SULT2A1
   Evidence: PMID 16949895, 19131563, 25210150 Closed in the default model.

84. MAR10108
   glycine + hyocholoyl-CoA => CoA + H+ + glycohyocholic acid  (cytosol)
   Evidence: PMID 12810727, 6884990 Closed in the default model.

85. MAR10114
   glycine + dehydrocholoyl-CoA => CoA + H+ + glycodehydrocholic acid  (cytosol)
   Evidence: PMID 12810727, 6884990 Closed in the default model.

86. MAR10131
   glycine + ursodeoxycholoyl-CoA => CoA + glycoursodeoxycholate  (cytosol) Closed in the default model.

87. 3-dehydro-lithocholic acid formation, EC 1.14.13.97
   H+ + lithocholate + NADPH + O2 => 2 H2O + NADP+ + 3-dehydro-Lithocholate  (cytosol)
   Genes: CYP3A4
   Evidence: PMID 15708356, 17263554 Closed in the default model.

88. UDP-Glucuronosyltransferase (UGT) cytosolic (lithocholic acid), EC 2.4.1.17
   lithocholate + UDP-glucuronate => UDP + Lithocholic acid-24glucuronide, CDCA-24G  (cytosol)
   Genes: UGT2A3 or UGT2B7 or UGT2A1 or UGT1A3
   Evidence: PMID 17058234, 23756265, 25210150 Closed in the default model.

89. UDP-Glucuronosyltransferase (UGT) cytosolic (lithocholic acid), EC 2.4.1.17
   lithocholate + UDP-glucuronate => UDP + Lithocholic acid-3glucuronide, CDCA-3G  (cytosol)
   Genes: UGT2A3 or UGT2B7 or UGT2A1
   Evidence: PMID 17058234, 23756265, 25210150, 16749861, 10529008, 21995321 Closed in the default model.

90. Lithocholic acid sulfotransferase, EC 2.8.2.14
   lithocholate + PAPS => H+ + PAP + Lithocholic acid 3-sulfate  (cytosol)
   Genes: SULT2A1
   Evidence: PMID 16949895, 19131563, 25210150 Closed in the default model.

91. Formation of Tauroursodeoxycholate
   taurine + Ursodeoxycholyl Coenzyme A => CoA + tauroursodeoxycholate  (cytosol)
   Genes: BAAT
   Evidence: PMID 11344576, 6631218

92. Transport of Bile Acid, Tauroursodeoxycholate, Active Transport
   ATP [cytosol] + H2O [cytosol] + tauroursodeoxycholate [cytosol] => ADP [cytosol] + H+ [cytosol] + Pi [cytosol] + tauroursodeoxycholate [extracellular]
   Genes: ABCB11 or ABCC3 or ABCC11
   Evidence: PMID 19498215 Closed in the default model.

93. Tauroursodeoxycholic acid sulfotransferase, EC 2.8.2.14
   PAPS + tauroursodeoxycholate => H+ + PAP + Tauroursodeoxycholic acid 3-sulfate  (cytosol)
   Genes: SULT2A1
   Evidence: PMID 16949895, 19131563, 25210150 Closed in the default model.

94. MAR10099
   taurine + omega-muricholoyl-CoA => CoA + H+ + tauro-omega-muricholic acid  (cytosol)
   Evidence: PMID 12810727, 6884990 Closed in the default model.

95. MAR10107
   taurine + hyocholoyl-CoA => CoA + H+ + taurohyocholic acid  (cytosol)
   Evidence: PMID 12810727, 6884990 Closed in the default model.

96. MAR10113
   taurine + dehydrocholoyl-CoA => CoA + H+ + taurodehydrocholic acid  (cytosol)
   Evidence: PMID 12810727, 6884990 Closed in the default model.

97. MAR10130
   taurine + ursodeoxycholoyl-CoA => CoA + tauroursodeoxycholate  (cytosol) Closed in the default model.

98. 3-dehydrocholic acid formation, EC 1.14.13.97
   cholate + H+ + NADPH + O2 => 2 H2O + NADP+ + 3-Dehydrocholic acid; 3oxo-7alpha,12alpha-Dihydroxy-5beta-cholan-24-oic acid  (cytosol)
   Genes: CYP3A4
   Evidence: PMID 15708356, 17263554 Closed in the default model.

99. UDP-Glucuronosyltransferase (UGT) cytosolic (cholic acid), EC 2.4.1.17
   cholate + UDP-glucuronate => UDP + Cholic acid-24glucuronide, CA-24G  (cytosol)
   Genes: UGT2A1
   Evidence: PMID 10529008, 8244999, 21995321, 23756265 Closed in the default model.

100. Cholic acid sulfotransferase, EC 2.8.2.14
   cholate + PAPS => H+ + PAP + Cholic acid 3-sulfate  (cytosol)
   Genes: SULT2A1
   Evidence: PMID 16949895, 19131563, 25210150 Closed in the default model.

101. MAR01673, EC 1.3.1.3, 1.3.99.6
   7alpha-hydroxycholest-4-en-3-one + H+ + NADPH => 7alpha-hydroxy-5beta-cholestan-3-one + NADP+  (cytosol)
   Genes: AKR1D1
   Evidence: PMID 7508385 Closed in the default model.

102. MAR01676, EC 1.1.1.213, 1.1.1.50
   7alpha-hydroxy-5beta-cholestan-3-one + H+ + NADPH => 5beta-cholestane-3alpha,7alpha-diol + NADP+  (cytosol)
   Genes: AKR1C2 or AKR1C1 or AKR1C3 or AKR1C4
   Evidence: PMID 1554355, 1591235, 3459552 Closed in the default model.

103. MAR01681, EC 1.14.13.15
   5beta-cholestane-3alpha,7alpha-diol + H+ + NADPH + O2 => 5beta-cholestane-3alpha,7alpha,26-triol + H2O + NADP+  (cytosol)
   Genes: CYP27A1
   Evidence: PMID 1708392, 2019602, 9660774 Closed in the default model.

104. RE1826C, EC 1.1.1.1
   5beta-cholestane-3alpha,7alpha-diol + H+ + NADPH + O2 => H2O + NADP+ + 5beta-cholestane-3alpha,7alpha,27-triol  (cytosol)
   Evidence: PMID 11454857 Closed in the default model.

105. RE1804C, EC 1.5.3.11
   NAD+ + 5beta-cholestane-3alpha,7alpha,27-triol => 3alpha,7alpha-dihydroxy-5beta-cholestan-26-al + H+ + NADH  (cytosol)
   Evidence: PMID 9660774 Closed in the default model.

106. MAR01684, EC 1.1.1.1
   3alpha,7alpha-dihydroxy-5beta-cholestan-26-al + H+ + NADH => 5beta-cholestane-3alpha,7alpha,26-triol + NAD+  (cytosol)
   Genes: ADHFE1 or ADH6 or ADH1A or ADH7 or ADH1B or ADH5 or ADH4 or ADH1C
   Evidence: PMID 5487878, 6338006, 6379302 Closed in the default model.

107. MAR01692, EC 1.2.1.3
   3alpha,7alpha-dihydroxy-5beta-cholestan-26-al + H2O + NAD+ => 3alpha,7alpha-dihydroxy-5beta-cholestanate + 2 H+ + NADH  (cytosol)
   Genes: ALDH3A2 or ALDH2 or ALDH1B1 or ALDH9A1 or ALDH7A1
   Evidence: PMID 11182138, 8155713, 9538213 Closed in the default model.

108. MAR01697, EC 6.2.1.28, 6.2.1.7
   3alpha,7alpha-dihydroxy-5beta-cholestanate + ATP + CoA => 25(R)DHCA-CoA + AMP + PPi  (cytosol)
   Genes: SLC27A5 or SLC27A2
   Evidence: PMID 10479480, 10749848, 11980911

109. Propionyl Coenzyme A C2-Trimethyltridecanoyltransferase, EC 2.3.1.154
   25(R)DHCA-CoA + CoA + O2 => chenodeoxycholoyl-CoA + H2O + propanoyl-CoA  (cytosol)
   Evidence: PMID 10706581 Closed in the default model.

110. MAR01718, EC 3.1.2.2
   chenodeoxycholoyl-CoA + H2O => chenodiol + CoA + H+  (cytosol)
   Genes: ACOT7 or ACOT2 or BAAT or ACOT4 or ACOT1 or ACOT6
   Evidence: PMID 11673457, 11454857, 10944470, 10817395 Closed in the default model.

111. MAR01726, EC 6.2.1.7
   AMP + chenodeoxycholoyl-CoA + PPi <=> ATP + chenodiol + CoA  (cytosol)
   Genes: SLC27A5 or SLC27A2
   Evidence: PMID 10749848, 10884298, 15026425, 438652, 6173037

112. MAR01729, EC 2.8.2.14
   chenodiol + PAPS => H+ + PAP + sulfochenodeoxycholate  (cytosol)
   Genes: SULT2A1

113. MAR01730, EC 3.1.6.2
   H2O + sulfochenodeoxycholate => chenodiol + H+ + sulfate  (cytosol)
   Genes: STS
   Evidence: PMID 1606923, 10049998 Closed in the default model.

114. RE1807C, EC 5.3.3.8
   3alpha,7alpha-dihydroxy-5beta-cholestan-26-al + H2O + NADP+ => 3alpha,7alpha-dihydroxy-5beta-cholestanate + 2 H+ + NADPH  (cytosol)
   Evidence: PMID 9660774 Closed in the default model.

115. MAR01678, EC 1.1.1.50
   7alpha-hydroxy-5beta-cholestan-3-one + H+ + NADH => 5beta-cholestane-3alpha,7alpha-diol + NAD+  (cytosol)
   Genes: AKR1C4
   Evidence: PMID 1554355, 1591235, 3459552 Closed in the default model.

116. MAR01682, EC 1.14.13.15
   5beta-cholestane-3alpha,7alpha-diol + H+ + NADPH + O2 => 5beta-cholestane-3alpha,7alpha,26-triol + H2O + NADP+  (mitochondria)
   Genes: CYP27A1
   Evidence: PMID 1708392, 2019602, 9660774 Closed in the default model.

Subsystem: Bile acid biosynthesis